Pathway: Tryptophan metabolism - Enterobacter cloacae ECNIH2
KEGG pathway ecle00380
Organism: Enterobacter cloacae ECNIH2 (Prokaryotes > Bacteria > Enterobacteria > Enterobacter)
Projected from a reference pathway through KEGG orthologs, so not all of it need apply to this organism.
Class: Metabolism > Amino acid metabolism

[Reactions]
3-Hydroxyanthranilate => Cinnavalininate. 2 3-Hydroxyanthranilate + 4 Oxygen <=> Cinnavalininate + 2 Superoxide + 2 Hydrogen peroxide + 2 H+ (R02670, EC 1.11.1.21, 1.11.1.6). Catalysed by catalase: katE (ECNIH2_09705); catalase-peroxidase: ECNIH2_22900.
Indolepyruvate => Indole-3-acetaldehyde. Indolepyruvate <=> Indole-3-acetaldehyde + CO2 (R01974, EC 4.1.1.74). Catalysed by indolepyruvate decarboxylase: ECNIH2_16335.
2-Oxoadipate => Glutaryl-CoA. 2-Oxoadipate + CoA + NAD+ <=> Glutaryl-CoA + CO2 + NADH + H+ (R01933, EC 1.2.1.-). Catalysed by dihydrolipoyl dehydrogenase: ECNIH2_04715; 2-oxoglutarate dehydrogenase E2 component (dihydrolipoamide succinyltransferase): ECNIH2_07310.
Crotonoyl-CoA => (S)-3-Hydroxybutanoyl-CoA. (S)-3-Hydroxybutanoyl-CoA <=> Crotonoyl-CoA + H2O (R03026, EC 4.2.1.17). Catalysed by enoyl-CoA hydratase: ECNIH2_10940; 3-hydroxyacyl-CoA dehydrogenase / enoyl-CoA hydratase / 3-hydroxybutyryl-CoA epimerase: fadJ (ECNIH2_16265); 3-hydroxyacyl-CoA dehydrogenase / enoyl-CoA hydratase / 3-hydroxybutyryl-CoA epimerase / enoyl-CoA isomerase: fadB (ECNIH2_22510).
(S)-3-Hydroxybutanoyl-CoA => Acetoacetyl-CoA. (S)-3-Hydroxybutanoyl-CoA + NAD+ <=> Acetoacetyl-CoA + NADH + H+ (R01975, EC 1.1.1.35). Catalysed by 3-hydroxyacyl-CoA dehydrogenase / enoyl-CoA hydratase / 3-hydroxybutyryl-CoA epimerase: fadJ; 3-hydroxyacyl-CoA dehydrogenase / enoyl-CoA hydratase / 3-hydroxybutyryl-CoA epimerase / enoyl-CoA isomerase: fadB.
Acetoacetyl-CoA => Acetyl-CoA. 2 Acetyl-CoA <=> CoA + Acetoacetyl-CoA (R00238, EC 2.3.1.9). Catalysed by acetyl-CoA C-acetyltransferase: ECNIH2_18605.
